SRR9205748.asm1 (Gibbons-Lab/2021_microbiome_course_data): Transport, ABC system
Organism: an organism or community that the file does not name
7 reactions and 6 genes.
The model file names no subsystems; reactions are grouped by the subsystem or pathway that their identifiers have in BiGG, VMH, KEGG or MetaCyc, so a group may be only a fragment of its pathway.

- 4-Aminobutanoate [periplasm] + ATP [cytosol] + H2O [cytosol] => 4-Aminobutanoate [cytosol] + ADP [cytosol] + H+ [cytosol] + Phosphate [cytosol]. GABA transport via ABC system  periplasm, encoded by k141_57_11.
- L-alanine-L-glutamate [periplasm] + ATP [cytosol] + H2O [cytosol] => L-alanine-L-glutamate [cytosol] + ADP [cytosol] + H+ [cytosol] + Phosphate [cytosol]. L Alaninylglutamate  LalaLglu  transport via ABC system  periplasm, encoded by k141_102_20.
- ATP [cytosol] + L-Carnosine [periplasm] + H2O [cytosol] => ADP [cytosol] + L-Carnosine [cytosol] + H+ [cytosol] + Phosphate [cytosol]. Carnosine transport via ABC system  periplasm, encoded by k141_102_20.
- ATP [cytosol] + H2O [cytosol] + Phenylacetaldehyde [periplasm] => ADP [cytosol] + H+ [cytosol] + Phenylacetaldehyde [cytosol] + Phosphate [cytosol]. Phenylacetaldehyde transport via ABC system  periplasm, encoded by k141_64_45.
- ATP [cytosol] + H2O [cytosol] + Phenethylamine [periplasm] => ADP [cytosol] + H+ [cytosol] + Phenethylamine [cytosol] + Phosphate [cytosol]. Phenyl ethylamine transport via ABC system  periplasm, encoded by k141_64_45.
- ATP [cytosol] + H2O [cytosol] + Siroheme [periplasm] => ADP [cytosol] + H+ [cytosol] + Phosphate [cytosol] + Siroheme [cytosol]. Siroheme transport via ABC system  periplasm to cytosol, encoded by k141_58_234 and k141_81_52.
- ATP [cytosol] + H2O [cytosol] + Urea [periplasm] => ADP [cytosol] + H+ [cytosol] + Phosphate [cytosol] + Urea [cytosol]. Urea transport via ABC system (periplasm), encoded by k141_5_136.